# Metabolic pathways - Niveispirillum cyanobacteriorum (part 6 of 9)
KEGG pathway ncb01100
Organism: Niveispirillum cyanobacteriorum (Prokaryotes > Bacteria > Alphaproteobacteria > Niveispirillum)
Genes are placed on KEGG's reference pathway by orthology. The organism may not use every step.

Dimethylsulfoniopropionate (DMSP) degradation, demethylation pathway, DMSP => methanethiol (module M00990, partly present)
Step 1: S,S-Dimethyl-beta-propiothetin <=> 3-(Methylthio)propanoate. Reaction R10333. No gene is listed for this step.
Step 2: 3-(Methylthio)propanoate <=> 3-(Methylthio)propanoyl-CoA. ATP + 3-(Methylthio)propanoate + CoA <=> AMP + Diphosphate + 3-(Methylthio)propanoyl-CoA (R10820, EC 6.2.1.44). Catalysed by 3-(methylthio)propionyl---CoA ligase: C0V82_01450, C0V82_13455, C0V82_18520.
Step 3: 3-(Methylthio)propanoyl-CoA <=> 3-(Methylthio)acryloyl-CoA. 3-(Methylthio)propanoyl-CoA + Acceptor <=> 3-(Methylthio)acryloyl-CoA + Reduced acceptor (R11130, EC 1.3.99.41). Catalysed by 3-(methylsulfanyl)propanoyl-CoA dehydrogenase: C0V82_03505, C0V82_04975.
Step 4: 3-(Methylthio)acryloyl-CoA <=> Methanethiol + Acetaldehyde. Reaction R10936. No gene is listed for this step.

Further reactions
  3-Hydroxypropionyl-CoA <=> Propenoyl-CoA. 3-Hydroxypropionyl-CoA <=> Propenoyl-CoA + H2O (R03045, EC 4.2.1.17). Catalysed by enoyl-CoA hydratase: C0V82_23500.
  (3S)-Citramalyl-CoA <=> Acetyl-CoA + Pyruvate (R00237, EC 4.1.3.25). Catalysed by (S)-citramalyl-CoA lyase: C0V82_13810, C0V82_17295.
  3-Oxo-OPC8-CoA <=> OPC6-CoA. OPC6-CoA + Acetyl-CoA <=> CoA + 3-Oxo-OPC8-CoA (R07891, EC 2.3.1.16). Catalysed by acetyl-CoA acyltransferase: C0V82_04985.
  3-Oxo-OPC6-CoA <=> OPC4-CoA. OPC4-CoA + Acetyl-CoA <=> CoA + 3-Oxo-OPC6-CoA (R07895, EC 2.3.1.16). Catalysed by acetyl-CoA acyltransferase: C0V82_04985.
  3-Oxo-OPC4-CoA <=> (+)-7-Isojasmonic acid CoA. (+)-7-Isojasmonic acid CoA + Acetyl-CoA <=> CoA + 3-Oxo-OPC4-CoA (R07899, EC 2.3.1.16). Catalysed by acetyl-CoA acyltransferase: C0V82_04985.
  2-Oxoglutarate <=> L-Glutamate. L-Glutamate + NADP+ + H2O <=> 2-Oxoglutarate + Ammonia + NADPH + H+ (R00248, EC 1.4.1.13). Catalysed by glutamate synthase (NADPH) large chain: C0V82_07800; glutamate synthase (NADPH) small chain: C0V82_07810.
  5'-Methylthioadenosine <=> 5-Methylthio-D-ribose. 5'-Methylthioadenosine + H2O <=> Adenine + 5-Methylthio-D-ribose (R01401, EC 3.2.2.9). Catalysed by adenosylhomocysteine nucleosidase: C0V82_05625, C0V82_12060.
  5'-Methylthioadenosine <=> S-Methyl-5-thio-D-ribose 1-phosphate. 5'-Methylthioadenosine + Orthophosphate <=> Adenine + S-Methyl-5-thio-D-ribose 1-phosphate (R01402, EC 2.4.2.28). Catalysed by purine-nucleoside/S-methyl-5'-thioadenosine phosphorylase / adenosine deaminase: C0V82_00980.
  S-Methyl-5-thio-D-ribose 1-phosphate <=> S-Methyl-5-thio-D-ribulose 1-phosphate (R04420, EC 5.3.1.23). Catalysed by methylthioribose-1-phosphate isomerase: C0V82_10100.
  4-Methylthio-2-oxobutanoic acid <=> L-Methionine. 4-Methylthio-2-oxobutanoic acid + L-Glutamate <=> L-Methionine + 2-Oxoglutarate (R07396, EC 2.6.1.57). Catalysed by aromatic-amino-acid transaminase: C0V82_16880.
  trans-Anhydromevalonate 5-phosphate <=> Isopentenyl phosphate. trans-Anhydromevalonate 5-phosphate <=> Isopentenyl phosphate + CO2 (R12895, EC 4.1.1.126). Catalysed by flavin prenyltransferase: C0V82_08065.
  5-Oxopentanoate <=> Glutarate. 5-Oxopentanoate + NAD+ + H2O <=> Glutarate + NADH + H+ (R02401, EC 1.2.1.20). Catalysed by succinate-semialdehyde dehydrogenase / glutarate-semialdehyde dehydrogenase: C0V82_01295, gabD.
  Glutarate <=> Glutaryl-CoA. Glutarate + Succinyl-CoA <=> Glutaryl-CoA + Succinate (R13035, EC 2.8.3.-). Catalysed by glutaryl-CoA transferase: C0V82_25425.
  Glutaryl-CoA <=> Crotonoyl-CoA. Glutaryl-CoA + Electron-transferring flavoprotein <=> Crotonoyl-CoA + Reduced electron-transferring flavoprotein + CO2 (R02488, EC 1.3.8.6). Catalysed by glutaryl-CoA dehydrogenase: C0V82_25420.
  L-Lysine <=> D-Lysine (R00460, EC 5.1.1.10). Catalysed by amino-acid racemase: C0V82_02265.
  L-2-Aminoadipate 6-semialdehyde <=> L-2-Aminoadipate (R13037). Catalysed by L-aminoadipate-semialdehyde dehydrogenase: C0V82_23715.
  Hydrogenobyrinate a,c diamide <=> Cob(II)yrinate a,c diamide. Hydrogenobyrinate a,c diamide + Cobalt ion + ATP + H2O <=> Cob(II)yrinate a,c diamide + Orthophosphate + ADP + H+ (R05227, EC 6.6.1.2). Catalysed by cobaltochelatase CobS: cobS (C0V82_12215); cobaltochelatase CobT: cobT (C0V82_12230).
  2-Phosphoglycolate <=> Glycolate. 2-Phosphoglycolate + H2O <=> Glycolate + Orthophosphate (R01334, EC 3.1.3.18). Catalysed by phosphoglycolate phosphatase: gph (C0V82_01785), C0V82_04480, C0V82_04585.
  Glycolate + Oxygen <=> Glyoxylate + Hydrogen peroxide (R00475, EC 1.1.3.15). Catalysed by glycolate dehydrogenase FAD-linked subunit: C0V82_08585; glycolate dehydrogenase FAD-binding subunit: C0V82_15495; glycolate dehydrogenase iron-sulfur subunit: C0V82_15500.
  Hydroxypyruvate <=> D-Glycerate. D-Glycerate + NADP+ <=> Hydroxypyruvate + NADPH + H+ (R01392, EC 1.1.1.79, 1.1.1.81). Catalysed by glyoxylate/hydroxypyruvate reductase: C0V82_19310, C0V82_23870.
  Demethylmenaquinol <=> Menaquinol. Demethylmenaquinol + S-Adenosyl-L-methionine <=> Menaquinol + S-Adenosyl-L-homocysteine (R09736, EC 2.1.1.163). Catalysed by demethylmenaquinone methyltransferase / 2-methoxy-6-polyprenyl-1,4-benzoquinol methylase: ubiE.
  Coproporphyrin III <=> Fe-coproporphyrin III. Fe-coproporphyrin III + 2 H+ <=> Coproporphyrin III + Fe2+ (R11329, EC 4.99.1.9). Catalysed by protoporphyrin/coproporphyrin ferrochelatase: C0V82_16520.
  2,5-Diamino-6-(5-phospho-D-ribosylamino)pyrimidin-4(3H)-one <=> 2,5-Diamino-6-(5-phospho-D-ribitylamino)pyrimidin-4(3H)-one. 2,5-Diamino-6-(5-phospho-D-ribosylamino)pyrimidin-4(3H)-one + NADH + H+ <=> 2,5-Diamino-6-(5-phospho-D-ribitylamino)pyrimidin-4(3H)-one + NAD+ (R09375, EC 1.1.1.302). Catalysed by 2,5-diamino-6-(ribosylamino)-4(3H)-pyrimidinone 5'-phosphate reductase: C0V82_24105.
  L-Galactose <=> L-Galactono-1,4-lactone. L-Galactose + NAD+ <=> L-Galactono-1,4-lactone + NADH + H+ (R07675, EC 1.1.1.122). Catalysed by D-threo-aldose 1-dehydrogenase: C0V82_18750, C0V82_19640.
  Oxaloacetate <=> L-Aspartate. L-Aspartate + 2-Oxoglutarate <=> Oxaloacetate + L-Glutamate (R00355, EC 2.6.1.1). Catalysed by aspartate aminotransferase: C0V82_04735.
  Glycine <=> 5-Aminolevulinate. Succinyl-CoA + Glycine <=> 5-Aminolevulinate + CoA + CO2 (R00830, EC 2.3.1.37). Catalysed by 5-aminolevulinate synthase: hemA (C0V82_03010), hemA (C0V82_18115).
  Anthraniloyl-CoA <=> 2-Methylquinolin-4-ol. Anthraniloyl-CoA + 2 Malonyl-CoA <=> 2-Methylquinolin-4-ol + 3 CO2 + 3 CoA (R12049, EC 2.3.1.-). Catalysed by acyl carrier protein: C0V82_02860, C0V82_06330, C0V82_16665, C0V82_26525.
  Indoleglycerol phosphate <=> Indole. Indoleglycerol phosphate <=> Indole + D-Glyceraldehyde 3-phosphate (R02340, EC 4.2.1.20). Catalysed by tryptophan synthase alpha chain: C0V82_07855; tryptophan synthase beta chain: trpB.
  Acetate <=> Acetyl-CoA. ATP + Acetate + CoA <=> AMP + Diphosphate + Acetyl-CoA (R00235, EC 6.2.1.1). Catalysed by acetyl-CoA synthetase: acs (C0V82_15350).
  L-Gulonate <=> L-Gulono-1,4-lactone. L-Gulono-1,4-lactone + H2O <=> L-Gulonate (R02933, EC 3.1.1.17). Catalysed by gluconolactonase: C0V82_05170.
  5,10-Methylenetetrahydrofolate <=> 5-Methyltetrahydrofolate. 5-Methyltetrahydrofolate + NAD+ <=> 5,10-Methylenetetrahydrofolate + NADH + H+ (R07168, EC 1.5.1.54). Catalysed by methylenetetrahydrofolate reductase (NADH): C0V82_00530.
  Thiamin monophosphate <=> Thiamine. Thiamin monophosphate + H2O <=> Thiamine + Orthophosphate (R02135, EC 3.1.3.1). Catalysed by alkaline phosphatase: C0V82_18880.
  UDP-N-acetyl-alpha-D-glucosamine <=> UDP-2-acetamido-2,6-dideoxy-beta-L-arabino-hexos-4-ulose. UDP-N-acetyl-alpha-D-glucosamine <=> UDP-2-acetamido-2,6-dideoxy-beta-L-arabino-hexos-4-ulose + H2O (R09697, EC 4.2.1.115). Catalysed by UDP-N-acetylglucosamine 4,6-dehydratase: pseB (C0V82_16725).
  2-trans,6-trans-Farnesal <=> Farnesoic acid. 2-trans,6-trans-Farnesal + NAD+ + H2O <=> Farnesoic acid + NADH + H+ (R08146, EC 1.2.1.3). Catalysed by aldehyde dehydrogenase (NAD+): C0V82_19360, C0V82_19835.
  3-Ureidopropionate <=> beta-Alanine. 3-Ureidopropionate + H2O <=> beta-Alanine + CO2 + Ammonia (R00905, EC 3.5.1.6). Catalysed by beta-ureidopropionase / N-carbamoyl-L-amino-acid hydrolase: C0V82_24775.
  (R)-3-Ureidoisobutyrate <=> (R)-3-Amino-2-methylpropanoate. (R)-3-Ureidoisobutyrate + H2O <=> (R)-3-Amino-2-methylpropanoate + CO2 + Ammonia (R04666, EC 3.5.1.6). Catalysed by beta-ureidopropionase / N-carbamoyl-L-amino-acid hydrolase: C0V82_24775.
  Maleamate <=> Maleic acid. Maleic acid + Ammonia <=> Maleamate + H2O (R03540, EC 3.5.1.107). Catalysed by maleamate amidohydrolase: C0V82_13835, C0V82_18220, C0V82_18420, C0V82_18480.
  Maleic acid <=> Fumarate (R01087, EC 5.2.1.1). Catalysed by maleate isomerase: C0V82_17475.
  Starch <=> Maltodextrin. Starch + n H2O <=> (n+1) Maltodextrin (R11261, EC 3.2.1.68). Catalysed by isoamylase: glgX (C0V82_14480).
  L-Threonine <=> 2-Oxobutanoate. L-Threonine <=> 2-Oxobutanoate + Ammonia (R00996, EC 4.3.1.19). Catalysed by threonine dehydratase: C0V82_05280, C0V82_07285.
  S-Adenosyl-L-homocysteine <=> S-Ribosyl-L-homocysteine. S-Adenosyl-L-homocysteine + H2O <=> S-Ribosyl-L-homocysteine + Adenine (R00194, EC 3.2.2.9). Catalysed by adenosylhomocysteine nucleosidase: C0V82_05625, C0V82_12060.
  L-Cystathionine <=> L-Cysteine. L-Cystathionine + H2O <=> L-Cysteine + Ammonia + 2-Oxobutanoate (R01001, EC 4.4.1.1). Catalysed by cystathionine gamma-lyase: C0V82_08120.
  L-Tryptophan <=> 7-Chloro-L-tryptophan. L-Tryptophan + FADH2 + Cl- + Oxygen + H+ <=> 7-Chloro-L-tryptophan + FAD + 2 H2O (R09570, EC 1.14.19.9). Catalysed by tryptophan 7-halogenase: C0V82_07105, C0V82_15910, C0V82_15915, C0V82_18905, C0V82_18910, C0V82_19485, C0V82_19490, C0V82_21735, C0V82_23630, C0V82_25815, C0V82_25820, C0V82_25825, C0V82_25830, C0V82_26005.
  Ammonia <=> L-Glutamine. ATP + L-Glutamate + Ammonia <=> ADP + Orthophosphate + L-Glutamine (R00253, EC 6.3.1.2). Catalysed by glutamine synthetase: glnA (C0V82_17160), C0V82_19060, C0V82_19120, C0V82_23470.
  (2R)-3-Sulfolactate <=> 3-Sulfopyruvate. (2R)-3-Sulfolactate + NAD+ <=> 3-Sulfopyruvate + NADH + H+ (R07136, EC 1.1.1.37). Catalysed by malate dehydrogenase: mdh.
  Propanoyl-CoA <=> Propenoyl-CoA. Electron-transferring flavoprotein + Propanoyl-CoA <=> Reduced electron-transferring flavoprotein + Propenoyl-CoA (R04432, EC 1.3.8.1). Catalysed by butyryl-CoA dehydrogenase: C0V82_19395.
  3-Oxopropanoate <=> Acetyl-CoA. 3-Oxopropanoate + CoA + NAD+ <=> Acetyl-CoA + CO2 + NADH + H+ (R00705, EC 1.2.1.18, 1.2.1.27). Catalysed by malonate-semialdehyde dehydrogenase (acetylating) / methylmalonate-semialdehyde dehydrogenase: mmsA (C0V82_17560), mmsA (C0V82_23490).
  3-Oxopropanoate <=> Acetyl-CoA. 3-Oxopropanoate + CoA + NADP+ <=> Acetyl-CoA + CO2 + NADPH + H+ (R00706, EC 1.2.1.18). Catalysed by malonate-semialdehyde dehydrogenase (acetylating) / methylmalonate-semialdehyde dehydrogenase: mmsA.
  Palmitoyl-CoA <=> 3-Dehydrosphinganine. Palmitoyl-CoA + L-Serine <=> 3-Dehydrosphinganine + CoA + CO2 (R01281, EC 2.3.1.50). Catalysed by serine palmitoyltransferase: C0V82_06335.
  Nitrate <=> Nitrite. 2 Ferrocytochrome + Nitrate <=> 2 Ferricytochrome + Nitrite + H2O (R03071, EC 1.9.6.1). Catalysed by nitrate reductase (cytochrome): C0V82_22560, C0V82_25690.
  2-Hydroxy-5-carboxymethylmuconate semialdehyde <=> 5-Carboxymethyl-2-hydroxymuconate. 2-Hydroxy-5-carboxymethylmuconate semialdehyde + NAD+ + H2O <=> 5-Carboxymethyl-2-hydroxymuconate + NADH + H+ (R04418, EC 1.1.1.312). Catalysed by 2-hydroxy-4-carboxymuconate semialdehyde hemiacetal dehydrogenase: C0V82_22505.
  2-Hydroxycyclohexane-1-carbonyl-CoA <=> 2-Oxocyclohexane-1-carbonyl-CoA. 2-Hydroxycyclohexane-1-carbonyl-CoA + NAD+ <=> 2-Oxocyclohexane-1-carbonyl-CoA + NADH + H+ (R05582, EC 1.1.1.-). Catalysed by 2-hydroxycyclohexanecarboxyl-CoA dehydrogenase: C0V82_17310.
  Acetoacetate <=> (R)-3-Hydroxybutanoate. (R)-3-Hydroxybutanoate + NAD+ <=> Acetoacetate + NADH + H+ (R01361, EC 1.1.1.30). Catalysed by 3-hydroxybutyrate dehydrogenase: C0V82_03815.
  4'-Dephosphorylated 1-PEtN-KDO-lipid A <=> H. pylori KDO-lipid A. 4'-Dephosphorylated 1-PEtN-KDO-lipid A + H2O <=> H. pylori KDO-lipid A + (R)-3-(Tetradecanoyloxy)hexadecanoic acid (R12204, EC 3.1.1.-). Catalysed by lipid A 3-O-deacylase: C0V82_12640.
  L-Serine <=> Pyruvate. L-Serine <=> Pyruvate + Ammonia (R00220, EC 4.3.1.17, 4.3.1.19). Catalysed by L-serine dehydratase: C0V82_01590; threonine dehydratase: C0V82_05280, C0V82_07285.
  3-Aminopropanal <=> beta-Alanine. 3-Aminopropanal + NAD+ + H2O <=> beta-Alanine + NADH + H+ (R00904, EC 1.2.1.3). Catalysed by aldehyde dehydrogenase (NAD+): C0V82_19360, C0V82_19835.
  8-Amino-7-(carboxyamino)nonanoate <=> Dethiobiotin. 8-Amino-7-(carboxyamino)nonanoate + ATP <=> Dethiobiotin + ADP + Orthophosphate (R12934, EC 6.3.3.3). Catalysed by dethiobiotin synthetase: bioD.
  Decaprenol phosphate + UDP-N-acetyl-D-glucosamine <=> GlcNAc-pyrophosphoryldecaprenol. UDP-N-acetyl-D-glucosamine + Decaprenol phosphate <=> UMP + GlcNAc-pyrophosphoryldecaprenol (R12075, EC 2.7.8.35). Catalysed by UDP-GlcNAc:undecaprenyl-phosphate/decaprenyl-phosphate GlcNAc-1-phosphate transferase: C0V82_16425.
  gamma-Carotene <=> 1'-Hydroxy-gamma-carotene. gamma-Carotene + H2O <=> 1'-Hydroxy-gamma-carotene (R07516, EC 4.2.1.131). Catalysed by carotenoid 1,2-hydratase: C0V82_18190.
  1'-Hydroxy-1',2'-dihydro-beta,psi-caroten-4'-one <=> Thiothece-474. 1'-Hydroxy-1',2'-dihydro-beta,psi-caroten-4'-one + S-Adenosyl-L-methionine <=> Thiothece-474 + S-Adenosyl-L-homocysteine (R12753, EC 2.1.1.210). Catalysed by demethylspheroidene O-methyltransferase: C0V82_18175.
  1D-myo-Inositol 3-phosphate <=> myo-Inositol. 1D-myo-Inositol 3-phosphate + H2O <=> myo-Inositol + Orthophosphate (R01187, EC 3.1.3.25). Catalysed by myo-inositol-1(or 4)-monophosphatase: C0V82_15505, C0V82_17490.
  gamma-L-Glutamylputrescine <=> gamma-Glutamyl-gamma-aminobutyraldehyde. gamma-L-Glutamylputrescine + H2O + Oxygen <=> gamma-Glutamyl-gamma-aminobutyraldehyde + Ammonia + Hydrogen peroxide (R07415, EC 1.4.3.-). Catalysed by gamma-glutamylputrescine oxidase: C0V82_03480.
  L-Tyrosine <=> 3,4-Dihydroxy-L-phenylalanine. L-Tyrosine + Oxygen <=> 3,4-Dihydroxy-L-phenylalanine + H2O (R00731, EC 1.14.18.1). Catalysed by tyrosinase: C0V82_25060.
  1-Acyl-sn-glycerol 3-phosphate <=> Phosphatidate. Phosphatidate + CoA <=> 1-Acyl-sn-glycerol 3-phosphate + Acyl-CoA (R02241, EC 2.3.1.51). Catalysed by 1-acyl-sn-glycerol-3-phosphate acyltransferase: C0V82_10145.
  Prephenate <=> 3-(4-Hydroxyphenyl)pyruvate. Prephenate + NAD+ <=> 3-(4-Hydroxyphenyl)pyruvate + CO2 + NADH + H+ (R01728, EC 1.3.1.12). Catalysed by cyclohexadieny/prephenate dehydrogenase: C0V82_11760.
  Pectin <=> Pectate. Pectin + n H2O <=> n Methanol + Pectate (R02362, EC 3.1.1.11). Catalysed by pectinesterase: C0V82_19620.
  L-Ornithine <=> D-Ornithine (R00672, EC 5.1.1.10). Catalysed by amino-acid racemase: C0V82_02265.
  L-Arogenate <=> L-Phenylalanine. L-Arogenate <=> L-Phenylalanine + H2O + CO2 (R00691, EC 4.2.1.51, 4.2.1.91). Catalysed by cyclohexadienyl dehydratase: C0V82_24565; prephenate dehydratase: C0V82_16965; chorismate mutase / prephenate dehydratase: C0V82_11680.
  6-Dehydro-D-glucose <=> D-Glucose. D-Glucose + NADP+ <=> 6-Dehydro-D-glucose + NADPH + H+ (R12997, EC 1.1.1.432). Catalysed by 6-dehydroglucose reductase: C0V82_17785.
  Starch <=> D-Glucose 1-phosphate. Starch + Orthophosphate <=> Amylose + D-Glucose 1-phosphate (R02111, EC 2.4.1.1). Catalysed by glycogen phosphorylase: C0V82_03405; 4-alpha-glucanotransferase: malQ (C0V82_08470).
  D-Arginine <=> 5-Guanidino-2-oxopentanoate. D-Arginine + Acceptor + H2O <=> 5-Guanidino-2-oxopentanoate + Ammonia + Reduced acceptor (R11018, EC 1.4.99.6). Catalysed by D-arginine dehydrogenase: C0V82_18765.
  UDP-glucuronate <=> UDP-D-galacturonate (R01385, EC 5.1.3.6). Catalysed by UDP-glucuronate 4-epimerase: C0V82_26340.
  Hexadecanoic acid <=> Palmitoyl-CoA. ATP + Hexadecanoic acid + CoA <=> AMP + Palmitoyl-CoA + Diphosphate (R01280, EC 6.2.1.3). Catalysed by long-chain-fatty-acid---CoA ligase: C0V82_14010, C0V82_19595, C0V82_21065.
  Ubiquinone + NADH + H+ => Ubiquinol + NAD+. Ubiquinone + NADH + H+ + 4 H+ <=> Ubiquinol + NAD+ + 4 H+ (R11945, EC 7.1.1.2). Catalysed by NADH-quinone oxidoreductase subunit A: C0V82_00785; NADH-quinone oxidoreductase subunit B: C0V82_00790; NADH-quinone oxidoreductase subunit C: C0V82_00795; NADH-quinone oxidoreductase subunit D: C0V82_00800; NADH-quinone oxidoreductase subunit E: C0V82_00805; NADH-quinone oxidoreductase subunit F: C0V82_00810; NADH-quinone oxidoreductase subunit G: C0V82_00815; NADH-quinone oxidoreductase subunit H: C0V82_00820; NADH-quinone oxidoreductase subunit I: C0V82_00825; NADH-quinone oxidoreductase subunit J: C0V82_00830; NADH-quinone oxidoreductase subunit K: C0V82_00835; NADH-quinone oxidoreductase subunit L: C0V82_00840; NADH-quinone oxidoreductase subunit M: C0V82_00845; NADH-quinone oxidoreductase subunit N: C0V82_00850.
  D-Ribose 5-phosphate <=> 5-Phospho-alpha-D-ribose 1-diphosphate. ATP + D-Ribose 5-phosphate <=> AMP + 5-Phospho-alpha-D-ribose 1-diphosphate (R01049, EC 2.7.6.1). Catalysed by ribose-phosphate pyrophosphokinase: C0V82_05590, C0V82_15335.
  2-Oxoadipate <=> Glutaryl-CoA. 2-Oxoadipate + CoA + NAD+ <=> Glutaryl-CoA + CO2 + NADH + H+ (R01933, EC 1.2.1.-). Catalysed by dihydrolipoyl dehydrogenase: lpdA, C0V82_05020; 2-oxoglutarate dehydrogenase E2 component (dihydrolipoamide succinyltransferase): C0V82_11135.
  3-Dehydroshikimate <=> 3,4-Dihydroxybenzoate. 3-Dehydroshikimate <=> 3,4-Dihydroxybenzoate + H2O (R01627, EC 4.2.1.118). Catalysed by 3-dehydroshikimate dehydratase: C0V82_17945.
  Malonyl-[acyl-carrier protein] + Hexadecanoyl-[acp] <=> 3-Oxostearoyl-[acp]. Hexadecanoyl-[acp] + Malonyl-[acyl-carrier protein] <=> 3-Oxostearoyl-[acp] + Acyl-carrier protein + CO2 (R07762, EC 2.3.1.179). Catalysed by 3-oxoacyl-[acyl-carrier-protein] synthase II: fabF.
  3-Oxostearoyl-[acp] <=> (3R)-3-Hydroxyoctadecanoyl-[acyl-carrier protein]. 3-Oxostearoyl-[acp] + NADPH + H+ <=> (3R)-3-Hydroxyoctadecanoyl-[acyl-carrier protein] + NADP+ (R07763, EC 1.1.1.100). Catalysed by 3-oxoacyl-[acyl-carrier protein] reductase: C0V82_02855, C0V82_09250, C0V82_11460, C0V82_16640, C0V82_22430.
  (3R)-3-Hydroxyoctadecanoyl-[acyl-carrier protein] <=> (2E)-Octadecenoyl-[acp]. (3R)-3-Hydroxyoctadecanoyl-[acyl-carrier protein] <=> (2E)-Octadecenoyl-[acp] + H2O (R07764, EC 2.3.1.-, 4.2.1.-). Catalysed by 3-hydroxyacyl-[acyl-carrier-protein] dehydratase: fabZ.
  (2E)-Octadecenoyl-[acp] <=> Octadecanoyl-[acyl-carrier protein]. (2E)-Octadecenoyl-[acp] + NADH + H+ <=> Octadecanoyl-[acyl-carrier protein] + NAD+ (R07765, EC 1.3.1.9). Catalysed by enoyl-[acyl-carrier protein] reductase I: C0V82_06445, C0V82_17025; enoyl-[acyl-carrier protein] reductase II: C0V82_11810.
  Retinol <=> Retinal. Retinol + NAD+ <=> Retinal + NADH + H+ (R02124, EC 1.1.1.1). Catalysed by S-(hydroxymethyl)glutathione dehydrogenase / alcohol dehydrogenase: C0V82_23695.
  CoA <=> Acyl-carrier protein. CoA + Apo-[acyl-carrier protein] <=> Adenosine 3',5'-bisphosphate + Acyl-carrier protein (R01625, EC 2.7.8.7, 2.7.8.-). Catalysed by holo-[acyl-carrier protein] synthase: C0V82_02950; 4'-phosphopantetheinyl transferase: C0V82_21335.
  Acyl-carrier protein <=> Pantetheine 4'-phosphate. Acyl-carrier protein + H2O <=> Pantetheine 4'-phosphate + Apo-[acyl-carrier protein] (R01623, EC 3.1.4.14). Catalysed by [acyl-carrier-protein] phosphodiesterase: C0V82_24355.
  Pantetheine 4'-phosphate <=> Dephospho-CoA. Dephospho-CoA + H2O <=> Pantetheine 4'-phosphate + AMP (R03036, EC 3.6.1.9). Catalysed by nucleoside triphosphate diphosphatase: C0V82_04560.
  Acetoacetyl-CoA <=> Acetoacetate. Succinyl-CoA + Acetoacetate <=> Succinate + Acetoacetyl-CoA (R00410, EC 2.8.3.5). Catalysed by 3-oxoacid CoA-transferase subunit A: C0V82_11355; 3-oxoacid CoA-transferase subunit B: C0V82_11350.
  Acetoacetyl-CoA <=> (S)-3-Hydroxybutanoyl-CoA. (S)-3-Hydroxybutanoyl-CoA + NADP+ <=> Acetoacetyl-CoA + NADPH + H+ (R01976, EC 1.1.1.157). Catalysed by 3-hydroxybutyryl-CoA dehydrogenase: C0V82_11270, C0V82_12835, C0V82_22830.
  (R)-3-Hydroxybutanoyl-CoA <=> Poly-beta-hydroxybutyrate. n (R)-3-Hydroxybutanoyl-CoA <=> Poly-beta-hydroxybutyrate + n CoA (R04254, EC 2.3.1.304). Catalysed by poly[(R)-3-hydroxyalkanoate] polymerase subunit PhaC: C0V82_01710, C0V82_03335.
  Poly-beta-hydroxybutyrate <=> (R)-3-((R)-3-Hydroxybutanoyloxy)butanoate. Poly-beta-hydroxybutyrate + H2O <=> Poly[(R)-3-hydroxybutanoate]x + (R)-3-((R)-3-Hydroxybutanoyloxy)butanoate (R05118, EC 3.1.1.75). Catalysed by poly(3-hydroxybutyrate) depolymerase: C0V82_24065.
  3-Oxopropanoate <=> beta-Alanine. L-Alanine + 3-Oxopropanoate <=> Pyruvate + beta-Alanine (R00907, EC 2.6.1.18). Catalysed by beta-alanine--pyruvate transaminase: C0V82_24885.
  Methylmalonate <=> (R)-Methylmalonyl-CoA. Methylmalonate + CoA + ATP <=> (R)-Methylmalonyl-CoA + AMP + Diphosphate (R03383, EC 6.2.1.-). Catalysed by malonyl-CoA/methylmalonyl-CoA synthetase: C0V82_19515.
  Propanoyl-CoA <=> 2-Methylacetoacetyl-CoA. Propanoyl-CoA + Acetyl-CoA <=> CoA + 2-Methylacetoacetyl-CoA (R00927, EC 2.3.1.16). Catalysed by acetyl-CoA acyltransferase: C0V82_04985.
  2,5-Dichloro-4-oxohex-2-enedioate <=> 2,5-Dichloro-carboxymethylenebut-2-en-4-olide. 2,5-Dichloro-carboxymethylenebut-2-en-4-olide + H2O <=> 2,5-Dichloro-4-oxohex-2-enedioate (R06835, EC 3.1.1.45). Catalysed by carboxymethylenebutenolidase: C0V82_04400, C0V82_11965, C0V82_22370.
  L-Glutamate <=> L-Glutamine. L-Glutamine + H2O <=> L-Glutamate + Ammonia (R00256, EC 3.5.1.2, 6.3.5.5). Catalysed by carbamoyl-phosphate synthase large subunit: C0V82_06555; carbamoyl-phosphate synthase small subunit: C0V82_06690; phosphoribosylformylglycinamidine synthase subunit PurQ / glutaminase: C0V82_16845.
  L-Glutamate <=> D-Glutamate (R00260, EC 5.1.1.3). Catalysed by glutamate racemase: murI (C0V82_14820).
  2-Oxoglutarate <=> L-Glutamate. 2 L-Glutamate + NADP+ <=> L-Glutamine + 2-Oxoglutarate + NADPH + H+ (R00114, EC 1.4.1.13). Catalysed by glutamate synthase (NADPH) large chain: C0V82_07800; glutamate synthase (NADPH) small chain: C0V82_07810.
  L-Glutamate <=> (S)-1-Pyrroline-5-carboxylate. (S)-1-Pyrroline-5-carboxylate + NAD+ + 2 H2O <=> L-Glutamate + NADH + H+ (R00707, EC 1.2.1.88). Catalysed by RHH-type transcriptional regulator, proline utilization regulon repressor / proline dehydrogenase / delta 1-pyrroline-5-carboxylate dehydrogenase: C0V82_00185.
  2-Oxoglutarate <=> L-Glutamate. L-Glutamate + NAD+ + H2O <=> 2-Oxoglutarate + Ammonia + NADH + H+ (R00243, EC 1.4.1.2). Catalysed by glutamate dehydrogenase: C0V82_08175.
  Glyoxylate <=> Glycolate. Glycolate + NADP+ <=> Glyoxylate + NADPH + H+ (R00465, EC 1.1.1.79). Catalysed by glyoxylate/hydroxypyruvate reductase: C0V82_19310, C0V82_23870.
  (4R)-4-Hydroxy-2-oxoglutarate <=> L-erythro-4-Hydroxyglutamate. L-erythro-4-Hydroxyglutamate + 2-Oxoglutarate <=> (4R)-4-Hydroxy-2-oxoglutarate + L-Glutamate (R05052, EC 2.6.1.1). Catalysed by aspartate aminotransferase: C0V82_04735.
  L-erythro-4-Hydroxyglutamate <=> L-1-Pyrroline-3-hydroxy-5-carboxylate. L-1-Pyrroline-3-hydroxy-5-carboxylate + NAD+ + 2 H2O <=> L-erythro-4-Hydroxyglutamate + NADH + H+ (R04444, EC 1.2.1.88). Catalysed by RHH-type transcriptional regulator, proline utilization regulon repressor / proline dehydrogenase / delta 1-pyrroline-5-carboxylate dehydrogenase: C0V82_00185.
  L-erythro-4-Hydroxyglutamate <=> L-1-Pyrroline-3-hydroxy-5-carboxylate. L-1-Pyrroline-3-hydroxy-5-carboxylate + NADP+ + 2 H2O <=> L-erythro-4-Hydroxyglutamate + NADPH + H+ (R04445, EC 1.2.1.88). Catalysed by RHH-type transcriptional regulator, proline utilization regulon repressor / proline dehydrogenase / delta 1-pyrroline-5-carboxylate dehydrogenase: C0V82_00185.
  L-erythro-4-Hydroxyglutamate <=> L-4-Hydroxyglutamate semialdehyde. L-erythro-4-Hydroxyglutamate + NADH + H+ <=> L-4-Hydroxyglutamate semialdehyde + NAD+ + H2O (R05051, EC 1.2.1.88). Catalysed by RHH-type transcriptional regulator, proline utilization regulon repressor / proline dehydrogenase / delta 1-pyrroline-5-carboxylate dehydrogenase: C0V82_00185.
  (4R)-4-Hydroxy-2-oxoglutarate <=> L-erythro-4-Hydroxyglutamate. D-Aspartate + (4R)-4-Hydroxy-2-oxoglutarate <=> Oxaloacetate + L-erythro-4-Hydroxyglutamate (R05053, EC 2.6.1.21). Catalysed by D-alanine transaminase: C0V82_04590.
  Glyoxylate <=> Glycolate. Glycolate + Acceptor <=> Glyoxylate + Reduced acceptor (R00476, EC 1.1.99.14). Catalysed by glycolate dehydrogenase FAD-linked subunit: C0V82_08585; glycolate dehydrogenase FAD-binding subunit: C0V82_15495; glycolate dehydrogenase iron-sulfur subunit: C0V82_15500.
  Pyridoxine <=> Pyridoxine phosphate. ATP + Pyridoxine <=> ADP + Pyridoxine phosphate (R01909, EC 2.7.1.35). Catalysed by pyridoxine kinase: C0V82_06975.
  Hydroxypyruvate <=> 2-Hydroxy-3-oxopropanoate (R01394, EC 5.3.1.22). Catalysed by hydroxypyruvate isomerase: C0V82_18605.
  Glycine <=> L-Threonine. L-Threonine <=> Glycine + Acetaldehyde (R00751, EC 4.1.2.48). Catalysed by threonine aldolase: C0V82_00085.
  Acetate <=> Acetyl adenylate. ATP + Acetate <=> Diphosphate + Acetyl adenylate (R00316, EC 6.2.1.1). Catalysed by acetyl-CoA synthetase: acs.
  Acetyl adenylate <=> Acetyl-CoA. Acetyl adenylate + CoA <=> AMP + Acetyl-CoA (R00236, EC 6.2.1.1). Catalysed by acetyl-CoA synthetase: acs.
  Acetaldehyde <=> Acetate. Acetaldehyde + NAD+ + H2O <=> Acetate + NADH + H+ (R00710, EC 1.2.1.3). Catalysed by aldehyde dehydrogenase (NAD+): C0V82_19360, C0V82_19835.
  Acetaldehyde <=> Acetate. Acetaldehyde + NADP+ + H2O <=> Acetate + NADPH + H+ (R00711, EC 1.2.1.-). Catalysed by aldehyde dehydrogenase: C0V82_05430.
  alpha-D-Ribose 1,2-cyclic phosphate 5-phosphate <=> D-Ribose 1,5-bisphosphate. alpha-D-Ribose 1,2-cyclic phosphate 5-phosphate + H2O <=> D-Ribose 1,5-bisphosphate (R10205, EC 3.1.4.55). Catalysed by phosphoribosyl 1,2-cyclic phosphate phosphodiesterase: C0V82_04165.
  Pyruvate <=> (R)-Lactate. (R)-Lactate + 2 Ferricytochrome c <=> Pyruvate + 2 Ferrocytochrome c + 2 H+ (R00197, EC 1.1.2.4). Catalysed by D-lactate dehydrogenase (cytochrome): C0V82_13920, C0V82_17410, C0V82_17435.
  Acetyl phosphate <=> Acetate. Acetyl phosphate + H2O <=> Acetate + Orthophosphate (R00317, EC 3.6.1.7). Catalysed by acylphosphatase: C0V82_01965.
  Pyruvate <=> Acetyl-CoA. Pyruvate + CoA + NAD+ <=> Acetyl-CoA + CO2 + NADH + H+ (R00209, EC 1.2.1.104). Catalysed by pyruvate dehydrogenase E1 component subunit alpha: pdhA (C0V82_02640); pyruvate dehydrogenase E1 component subunit beta: C0V82_02645; dihydrolipoyl dehydrogenase: lpdA, C0V82_05020; pyruvate dehydrogenase E2 component (dihydrolipoyllysine-residue acetyltransferase): C0V82_02650, C0V82_25805.
  Pyruvate <=> L-Cysteine. L-Cysteine + H2O <=> Hydrogen sulfide + Pyruvate + Ammonia (R00782, EC 4.4.1.1, 4.4.1.13). Catalysed by cystathionine gamma-lyase: C0V82_08120; cysteine-S-conjugate beta-lyase: metC.
  L-Cystine <=> Thiocysteine. L-Cystine + H2O <=> Pyruvate + Ammonia + Thiocysteine (R02408, EC 4.4.1.1, 4.4.1.13). Catalysed by cystathionine gamma-lyase: C0V82_08120; cysteine-S-conjugate beta-lyase: metC.
  L-Cysteate <=> 3-Sulfopyruvate. L-Cysteate + 2-Oxoglutarate <=> 3-Sulfopyruvate + L-Glutamate (R02433, EC 2.6.1.1). Catalysed by aspartate aminotransferase: C0V82_04735.
  Pyruvate <=> D-Alanine. D-Alanine + 2-Oxoglutarate <=> Pyruvate + D-Glutamate (R01148, EC 2.6.1.21). Catalysed by D-alanine transaminase: C0V82_04590.
  D-Alanine <=> D-Alanyl-D-alanine. ATP + 2 D-Alanine <=> ADP + Orthophosphate + D-Alanyl-D-alanine (R01150, EC 6.3.2.4). Catalysed by D-alanine-D-alanine ligase: C0V82_07530.
  Pyruvate <=> D-Alanine. D-Amino acid + Pyruvate <=> 2-Oxo acid + D-Alanine (R01344, EC 2.6.1.21). Catalysed by D-alanine transaminase: C0V82_04590.
  Pyruvate <=> Mercaptopyruvate. Mercaptopyruvate + Thioredoxin <=> Hydrogen sulfide + Pyruvate + Thioredoxin disulfide (R03105, EC 2.8.1.2). Catalysed by thiosulfate/3-mercaptopyruvate sulfurtransferase: C0V82_03255.
  L-Cysteine <=> D-Cysteine (R00903, EC 5.1.1.10). Catalysed by amino-acid racemase: C0V82_02265.
  3-Sulfinylpyruvate <=> 3-Sulfino-L-alanine. 3-Sulfino-L-alanine + 2-Oxoglutarate <=> 3-Sulfinylpyruvate + L-Glutamate (R02619, EC 2.6.1.1). Catalysed by aspartate aminotransferase: C0V82_04735.
  L-Cysteine + [Enzyme]-cysteine <=> [Enzyme]-S-sulfanylcysteine. [Enzyme]-cysteine + L-Cysteine <=> [Enzyme]-S-sulfanylcysteine + L-Alanine (R07460, EC 2.8.1.7). Catalysed by cysteine desulfurase: C0V82_08540.
  Mercaptopyruvate <=> L-Cysteine. L-Cysteine + 2-Oxoglutarate <=> Mercaptopyruvate + Glutamate (R00896, EC 2.6.1.1). Catalysed by aspartate aminotransferase: C0V82_04735.
  Phosphoenolpyruvate <=> Pyruvate. Nucleoside triphosphate + Pyruvate <=> NDP + Phosphoenolpyruvate (R02320, EC 2.7.1.40). Catalysed by pyruvate kinase: pyk.
  Oxaloacetate <=> L-Aspartate. L-Aspartate + H2O + Oxygen <=> Oxaloacetate + Ammonia + Hydrogen peroxide (R00357, EC 1.4.3.16). Catalysed by L-aspartate oxidase: C0V82_12445.
  Glyoxylate <=> Glycolate. Glycolate + NAD+ <=> Glyoxylate + NADH + H+ (R00717, EC 1.1.1.26). Catalysed by glyoxylate reductase: C0V82_14465.
  2-Oxoglutarate <=> Succinyl-CoA. 2-Oxoglutarate + CoA + NAD+ <=> Succinyl-CoA + CO2 + NADH + H+ (R08549, EC 1.2.1.105). Catalysed by 2-oxoglutarate dehydrogenase E1 component: sucA; dihydrolipoyl dehydrogenase: lpdA, C0V82_05020; 2-oxoglutarate dehydrogenase E2 component (dihydrolipoamide succinyltransferase): C0V82_11135.
